fatty acid biosynthesis initiation I in an organism or community that the file does not name
Subsystem of filtered-Reactions.tbl (DriesClose/Validation-PaRMMoSaHN), a genome-scale metabolic model of an organism or community that the file does not name. It holds 12 reactions and 5 genes.

reaction | equation | compartment | EC | gene rule | PMID
Acetyl-CoA carbon-dioxide ligase | Acetyl-CoA + carboxybiotin => Malonyl-CoA + BIOT | cytosol | 2.1.3.15 | OCPOBL_03350 | -
Malonyl-CoA:[acyl-carrier-protein] S-malonyltransferase | Malonyl-CoA + ACP => CoA + Malonyl-acyl-carrierprotein- | cytosol | 2.3.1.39 | OCPOBL_03320 or OCPOBL_08960 | -
Octanoyl-[acyl-carrier protein]:malonyl-[acyl-carrier-protein] C-acyltransferase (decarboxylating) | H+ + Octanoyl-ACP + Malonyl-acyl-carrierprotein- => CO2 + 3-oxodecanoyl-acp + ACP | cytosol | 2.3.1.179, 2.3.1.41 | OCPOBL_03320 or OCPOBL_03330 or OCPOBL_08960 or OCPOBL_12785 | -
acetyl-CoA:[acyl-carrier-protein] S-acetyltransferase | Acetyl-CoA + ACP <=> CoA + Acetyl-ACP | cytosol | 2.3.1.180 | OCPOBL_03320 or OCPOBL_08960 or OCPOBL_12785 | -
Acyl-[acyl-carrier-protein]:malonyl-[acyl-carrier-protein] C-acyltransferase (decarboxylating) | H+ + Malonyl-acyl-carrierprotein- + Acetyl-ACP => CO2 + Acetoacetyl-ACP + ACP | cytosol | 2.3.1.179, 2.3.1.41 | OCPOBL_03320 or OCPOBL_03330 or OCPOBL_08960 or OCPOBL_12785 | -
Tetradecanoyl-[acyl-carrier protein]:malonyl-[acyl-carrier-protein] C-acyltransferase (decarboxylating) | H+ + Myristoyl-ACP + Malonyl-acyl-carrierprotein- => CO2 + 3-oxohexadecanoyl-acp + ACP | cytosol | 2.3.1.179, 2.3.1.41 | OCPOBL_03320 or OCPOBL_03330 or OCPOBL_08960 or OCPOBL_12785 | -
dodecanoyl-[acyl-carrier-protein]:malonyl-[acyl-carrier-protein] C-acyltransferase (decarboxylating) | H+ + Dodecanoyl-ACP + Malonyl-acyl-carrierprotein- => CO2 + 3-oxotetradecanoyl-acp + ACP | cytosol | 2.3.1.179, 2.3.1.41 | OCPOBL_03320 or OCPOBL_03330 or OCPOBL_08960 or OCPOBL_12785 | -
butyryl-[acyl-carrier protein]:malonyl-[acyl-carrier-protein] C-acyltransferase (decarboxylating) | H+ + Butyryl-ACP + Malonyl-acyl-carrierprotein- => CO2 + 3-Oxohexanoyl-[acp] + ACP | cytosol | 2.3.1.179, 2.3.1.41 | OCPOBL_03320 or OCPOBL_03330 or OCPOBL_08960 or OCPOBL_12785 | -
Decanoyl-[acyl-carrier protein]:malonyl-[acyl-carrier-protein] C-acyltransferase (decarboxylating) | H+ + Decanoyl-ACP + Malonyl-acyl-carrierprotein- => CO2 + 3-oxododecanoyl-acp + ACP | cytosol | 2.3.1.179, 2.3.1.41 | OCPOBL_03320 or OCPOBL_03330 or OCPOBL_08960 or OCPOBL_12785 | -
hexanoyl-[acyl-carrier protein]:malonyl-[acyl-carrier-protein] C-acyltransferase (decarboxylating) | H+ + Hexanoyl-ACP + Malonyl-acyl-carrierprotein- => CO2 + 3-oxooctanoyl-acp + ACP | cytosol | 2.3.1.179, 2.3.1.41 | OCPOBL_03320 or OCPOBL_03330 or OCPOBL_08960 or OCPOBL_12785 | -
beta-ketoacyl-ACP synthase (2) | H+ + Acetyl-CoA + Malonyl-acyl-carrierprotein- => CO2 + CoA + Acetoacetyl-ACP | cytosol | 2.3.1.180 | OCPOBL_12785 | -
Acetyl-CoA:carbon-dioxide ligase (ADP-forming) | Acetyl-CoA + Carboxybiotin-carboxyl-carrier protein => Malonyl-CoA + Holo-[carboxylase] | cytosol | 2.1.3.15 | OCPOBL_03350 | -